Proteorhodopsin|Polyprenyl Diphosphate Biosynthesis in an organism or community that the file does not name
Subsystem of TBhypo3463Balanced (celawson87/reverseEcology), a genome-scale metabolic model of an organism or community that the file does not name. It holds 4 reactions and 1 gene.

- Farnesylfarnesylgeraniol + PPi → Isopentenyldiphosphate + all-trans-Heptaprenyl diphosphate in the cytoplasm. rxn12008 (EC 2.5.1.-), encoded by kb|g.234903.CDS.521.
- Isopentenyldiphosphate + pendp → PPi + all-trans-Hexaprenyl diphosphate in the cytoplasm. PPTT (EC 2.5.1.33), encoded by kb|g.234903.CDS.521.
- Isopentenyldiphosphate + all-trans-Hexaprenyl diphosphate → all-trans-Heptaprenyl diphosphate + PPi in the cytoplasm. trans-hexaprenyltranstransferase (EC 2.5.1.30), encoded by kb|g.234903.CDS.521.
- Isopentenyldiphosphate + Geranylgeranyl diphosphate → PPi + pendp in the cytoplasm. GGTT (EC 2.5.1.81), encoded by kb|g.234903.CDS.521.